Sulfur cycle - Gardnerella vaginalis 409-05
KEGG pathway gva01320
Organism: Gardnerella vaginalis 409-05 (Prokaryotes > Bacteria > Actinomycetota > Gardnerella)
Projected from a reference pathway through KEGG orthologs, so not all of it need apply to this organism.
Only part of this genome's gene assignments is listed here.
Class: Pathway map

[Reactions]
  Hydrogen sulfide => L-Cysteine. O-Acetyl-L-serine + Hydrogen sulfide <=> L-Cysteine + Acetate (R00897, EC 2.5.1.47). Catalysed by cysteine synthase: cysK (HMPREF0424_0549).
